Cardiolipin Biosynthesis CL(20:5(5Z,8Z,11Z,14Z,17Z)/18:1(9Z)/18:4(6Z,9Z,12Z,15Z)/16:0) (SMP0241128, PW242879)

Organism: Homo sapiens
Category: Metabolite Pathway / Metabolic

Description
Cardiolipin (CL) is an important component of the inner mitochondrial membrane where it constitutes about 20% of the total lipid composition. It is essential for the optimal function of numerous enzymes that are involved in mitochondrial energy metabolism (Wikipedia). Cardiolipin biosynthesis occurs mainly in the mitochondria, but there also exists an alternative synthesis route for CDP-diacylglycerol that takes place in the endoplasmic reticulum. This second route may supplement this pathway. All membrane-localized enzymes are coloured dark green in the image. First, dihydroxyacetone phosphate (or glycerone phosphate) from glycolysis is used by the cytosolic enzyme glycerol-3-phosphate dehydrogenase [NAD(+)] to synthesize sn-glycerol 3-phosphate. Second, the mitochondrial outer membrane enzyme glycerol-3-phosphate acyltransferase esterifies an acyl-group to the sn-1 position of sn-glycerol 3-phosphate to form 1-acyl-sn-glycerol 3-phosphate (lysophosphatidic acid or LPA). Third, the enzyme 1-acyl-sn-glycerol-3-phosphate acyltransferase converts LPA into phosphatidic acid (PA or 1,2-diacyl-sn-glycerol 3-phosphate) by esterifying an acyl-group to the sn-2 position of the glycerol backbone. PA is then transferred to the inner mitochondrial membrane to continue cardiolipin synthesis. Fourth, magnesium-dependent phosphatidate cytidylyltransferase catalyzes the conversion of PA into CDP-diacylglycerol. Fifth, CDP-diacylglycerol--glycerol-3-phosphate 3-phosphatidyltransferase synthesizes phosphatidylglycerophosphate (PGP). Sixth, phosphatidylglycerophosphatase and protein-tyrosine phosphatase dephosphorylates PGP to form phosphatidylglycerol (PG). Last, cardiolipin synthase catalyzes the synthesis of cardiolipin by transferring a phosphatidyl group from a second CDP-diacylglycerol to PG. It requires a divalent metal cation cofactor.

Reactions among these elements
1. Dihydroxyacetone phosphate + NADH => Glycerol 3-phosphate + NAD; enzyme: Glycerol-3-phosphate dehydrogenase [NAD(+)], cytoplasmic (GPD1)
2. Eicosapentaenoyl-CoA + Glycerol 3-phosphate => Coenzyme A + LysoPA(20:5(5Z,8Z,11Z,14Z,17Z)/0:0); enzyme: Glycerol-3-phosphate acyltransferase (GPAM)

Proteins
Glycerol-3-phosphate dehydrogenase [NAD(+)], cytoplasmic (GPD1, P21695); 1-Acyl-sn-glycerol-3-phosphate acyltransferase epsilon (AGPAT5, Q9NUQ2); Phosphatidate cytidylyltransferase 2 (CDS2, O95674); CDP-diacylglycerol--glycerol-3-phosphate 3-phosphatidyltransferase, mitochondrial (PGS1, Q32NB8); Phosphatidylglycerophosphatase and protein-tyrosine phosphatase 1 (PTPMT1, Q8WUK0); Cardiolipin synthase (CRLS1, Q9UJA2); Glycerol-3-phosphate acyltransferase

Genes in the diagram
GPAM

Metabolites
Coenzyme A; Cytidine monophosphate; Cytidine triphosphate; Dihydroxyacetone phosphate; Eicosapentaenoyl-CoA; Glycerol 3-phosphate; Hydrogen Ion; LysoPA(20:5(5Z,8Z,11Z,14Z,17Z)/0:0); NAD; NADH; Oleoyl-CoA; PA(20:5(5Z,8Z,11Z,14Z,17Z)/18:1(9Z)); PG(16:0/16:0); Phosphate; Pyrophosphate; Water

References
PMID 16678169, PMID 21173190, PMID 22409430, PMID 18238778, PMID 16460752, PMID 24549054, PMID 7772607, PMID 14702039, PMID 17974005